Transport in Eubacterium ramulus ATCC 29099
Subsystem of Eubacterium_ramulus_ATCC_29099_SEED_model (Waschina/gapseqEval), a genome-scale metabolic model of Eubacterium ramulus ATCC 29099. It holds 66 reactions and 28 genes.
The model file names no subsystems; reactions are grouped by the subsystem or pathway that their identifiers have in BiGG, VMH, KEGG or MetaCyc, so a group may be only a fragment of its pathway.

1. Lead (Pb+2) ABC transporter
   H2O [cytosol_0] + ATP [cytosol_0] + Pb [cytosol_0] => ADP [cytosol_0] + Phosphate [cytosol_0] + H+ [cytosol_0] + Pb [extracellular_0]
   Genes: fig|1256908.6.peg.2471 or fig|1256908.6.peg.1812 or fig|1256908.6.peg.704 or fig|1256908.6.peg.2602

2. salicin transport via PEP:Pyr PTS
   Phosphoenolpyruvate [cytosol_0] + Salicin [extracellular_0] <=> Pyruvate [cytosol_0] + Salicin-6P [cytosol_0]
   Genes: unknown genes and (fig|1256908.6.peg.1852 or fig|1256908.6.peg.285) and unknown genes

3. D-glucosamine transport via PEP:Pyr PTS
   Phosphoenolpyruvate [cytosol_0] + GLUM [extracellular_0] <=> Pyruvate [cytosol_0] + D-Glucosamine phosphate [cytosol_0]
   Genes: (fig|1256908.6.peg.1852 or fig|1256908.6.peg.285) and unknown gene

4. D-fructose transport via PEP:Pyr PTS
   Phosphoenolpyruvate [cytosol_0] + D-Fructose [extracellular_0] <=> Pyruvate [cytosol_0] + D-fructose-1-phosphate [cytosol_0]
   Genes: (fig|1256908.6.peg.285 or fig|1256908.6.peg.1852) and fig|1256908.6.peg.1854 and fig|1256908.6.peg.1854 and fig|1256908.6.peg.1854 and unknown gene

5. mannitol transport via PEP:Pyr PTS
   Phosphoenolpyruvate [cytosol_0] + D-Mannitol [extracellular_0] <=> Pyruvate [cytosol_0] + D-mannitol-1-phosphate [cytosol_0]
   Genes: (fig|1256908.6.peg.1852 or fig|1256908.6.peg.285) and (fig|1256908.6.peg.128 or fig|1256908.6.peg.129) and unknown gene and (fig|1256908.6.peg.128 or fig|1256908.6.peg.129) and (fig|1256908.6.peg.129 or fig|1256908.6.peg.128)

6. maltose transport via PEP:Pyr PTS
   Phosphoenolpyruvate [cytosol_0] + Maltose [extracellular_0] <=> Pyruvate [cytosol_0] + maltose-6-phosphate [cytosol_0]
   Genes: (fig|1256908.6.peg.285 or fig|1256908.6.peg.1852) and unknown genes

7. sucrose transport via PEP:Pyr PTS
   Phosphoenolpyruvate [cytosol_0] + Sucrose [extracellular_0] <=> Pyruvate [cytosol_0] + 6-Phosphosucrose [cytosol_0]
   Genes: unknown gene and (fig|1256908.6.peg.285 or fig|1256908.6.peg.1852) and unknown genes

8. Galactitol transport via PEP:Pyr PTS
   Phosphoenolpyruvate [cytosol_0] + Dulcose [extracellular_0] <=> Pyruvate [cytosol_0] + Galactitol 1-phosphate [cytosol_0]
   Genes: unknown genes and (fig|1256908.6.peg.285 or fig|1256908.6.peg.1852)

9. N-Acetyl-D-glucosamine transport via PEP:Pyr PTS
   Phosphoenolpyruvate [cytosol_0] + N-Acetyl-D-glucosamine [extracellular_0] <=> Pyruvate [cytosol_0] + N-Acetyl-D-glucosamine 6-phosphate [cytosol_0]
   Genes: (fig|1256908.6.peg.285 or fig|1256908.6.peg.1852) and unknown genes

10. arbutin transport via PEP:Pyr PTS
   Phosphoenolpyruvate [cytosol_0] + Ursin [extracellular_0] <=> Pyruvate [cytosol_0] + Arbutin-6P [cytosol_0]
   Genes: unknown genes and (fig|1256908.6.peg.285 or fig|1256908.6.peg.1852) and unknown genes

11. D-sorbitol transport via PEP:Pyr PTS
   Phosphoenolpyruvate [cytosol_0] + Sorbitol [extracellular_0] <=> Pyruvate [cytosol_0] + Sorbitol 6-phosphate [cytosol_0]
   Genes: unknown genes and (fig|1256908.6.peg.285 or fig|1256908.6.peg.1852) and unknown gene

12. D-mannose transport via PEP:Pyr PTS
   Phosphoenolpyruvate [cytosol_0] + D-Mannose [extracellular_0] <=> Pyruvate [cytosol_0] + D-mannose-6-phosphate [cytosol_0]
   Genes: unknown genes and (fig|1256908.6.peg.1852 or fig|1256908.6.peg.285) and unknown gene

13. D glucose transport via PEP Pyr PTS
   D-Glucose [extracellular_0] + Phosphoenolpyruvate [cytosol_0] <=> Pyruvate [cytosol_0] + D-glucose-6-phosphate [cytosol_0]
   Genes: unknown genes and (fig|1256908.6.peg.285 or fig|1256908.6.peg.1852)

14. trehalose transport via PEP:Pyr PTS
   Phosphoenolpyruvate [cytosol_0] + TRHL [extracellular_0] <=> Pyruvate [cytosol_0] + Trehalose 6-phosphate [cytosol_0]
   Genes: unknown genes and (fig|1256908.6.peg.1852 or fig|1256908.6.peg.285)

15. Na plus Proline L symporter
   L-Proline [extracellular_0] + Na+ [extracellular_0] <=> L-Proline [cytosol_0] + Na+ [cytosol_0]
   Genes: fig|1256908.6.peg.592

16. Cadmium translocating P type ATPase, EC 3.6.3.3, 3.6.3.46, 3.A.3.-.-
   H2O [cytosol_0] + ATP [cytosol_0] + Cd2+ [cytosol_0] => ADP [cytosol_0] + Phosphate [cytosol_0] + H+ [cytosol_0] + Cd2+ [extracellular_0]
   Genes: fig|1256908.6.peg.2471 or fig|1256908.6.peg.2602 or fig|1256908.6.peg.1812 or fig|1256908.6.peg.704

17. H2Ot5
   H2O [cytosol_0] => H2O [extracellular_0]
   Genes: unknown gene

18. Na plus glutamate symport
   L-Glutamate [extracellular_0] + Na+ [extracellular_0] <=> L-Glutamate [cytosol_0] + Na+ [cytosol_0]
   Genes: fig|1256908.6.peg.2824

19. Ammonia transport via diffusion
   NH3 [extracellular_0] <=> NH3 [cytosol_0]
   Genes: fig|1256908.6.peg.209

20. Pantothenate sodium symporter
   PAN [extracellular_0] + Na+ [extracellular_0] <=> PAN [cytosol_0] + Na+ [cytosol_0]
   Genes: fig|1256908.6.peg.2167

21. D-xylose transport in via proton symport
   H+ [extracellular_0] + Xylose [extracellular_0] <=> H+ [cytosol_0] + Xylose [cytosol_0]
   Genes: fig|1256908.6.peg.1651

22. L-alanine transport in via proton symport
   L-Alanine [extracellular_0] + H+ [extracellular_0] <=> L-Alanine [cytosol_0] + H+ [cytosol_0]
   Genes: fig|1256908.6.peg.314

23. Xanthine ion-coupled transport, EC 2.A.40.-.-
   H+ [extracellular_0] + XAN [extracellular_0] <=> H+ [cytosol_0] + XAN [cytosol_0]
   Genes: fig|1256908.6.peg.1607 or fig|1256908.6.peg.2319

24. riboflavin transport in via proton symport
   H+ [extracellular_0] + Riboflavin [extracellular_0] <=> H+ [cytosol_0] + Riboflavin [cytosol_0]
   Genes: fig|1256908.6.peg.3082

25. D alanine transport via proton symport, EC 2.A.3.1.-
   H+ [extracellular_0] + D-Alanine [extracellular_0] <=> H+ [cytosol_0] + D-Alanine [cytosol_0]
   Genes: fig|1256908.6.peg.314

26. cytosine transport in via proton symport
   H+ [extracellular_0] + Cytosine [extracellular_0] <=> H+ [cytosol_0] + Cytosine [cytosol_0]
   Genes: unknown gene and fig|1256908.6.peg.2688

27. ATP phosphohydrolase ferric ion transporting, EC 3.6.3.30, 7.2.2.e
   H2O [cytosol_0] + ATP [cytosol_0] + fe3 [extracellular_0] => ADP [cytosol_0] + Phosphate [cytosol_0] + H+ [cytosol_0] + fe3 [cytosol_0]
   Genes: unknown gene

28. Proton sodium antiport
   H+ [cytosol_0] + Na+ [extracellular_0] <=> H+ [extracellular_0] + Na+ [cytosol_0]
   Genes: fig|1256908.6.peg.3101 or (unknown gene and fig|1256908.6.peg.3101)

29. cobalt transport in/out via permease (no H+)
   Co2+ [cytosol_0] <=> Co2+ [extracellular_0]
   Genes: fig|1256908.6.peg.1238 or fig|1256908.6.peg.1509

30. Mercury (Hg+2) ABC transporter
   H2O [cytosol_0] + ATP [cytosol_0] + Hg2+ [cytosol_0] => ADP [cytosol_0] + Phosphate [cytosol_0] + H+ [cytosol_0] + Hg2+ [extracellular_0]
   Genes: fig|1256908.6.peg.2471 or fig|1256908.6.peg.2602 or fig|1256908.6.peg.704 or fig|1256908.6.peg.1812

31. phosphate transport inout via three Na plus symporter, EC 2.A.58.-.-
   Phosphate [extracellular_0] + 3 Na+ [extracellular_0] <=> Phosphate [cytosol_0] + 3 Na+ [cytosol_0]
   Genes: fig|1256908.6.peg.2038 or fig|1256908.6.peg.2704

32. Hypoxanthine ion-coupled transport
   H+ [extracellular_0] + HYXN [extracellular_0] <=> H+ [cytosol_0] + HYXN [cytosol_0]
   Genes: fig|1256908.6.peg.3047

33. sulfate transport in via proton symport, EC 2.A.53.-.-
   Sulfate [extracellular_0] + H+ [extracellular_0] <=> Sulfate [cytosol_0] + H+ [cytosol_0]
   Genes: fig|1256908.6.peg.3051

34. Biotin ABC transporter
   H2O [cytosol_0] + ATP [cytosol_0] + BIOT [extracellular_0] => ADP [cytosol_0] + Phosphate [cytosol_0] + H+ [cytosol_0] + BIOT [cytosol_0]
   Genes: fig|1256908.6.peg.440

35. O2 transport via diffusion
   O2 [extracellular_0] <=> O2 [cytosol_0]
   Genes: unknown gene

36. Uracil permease, EC 2.A.40.-.-
   H+ [extracellular_0] + Uracil [extracellular_0] <=> H+ [cytosol_0] + Uracil [cytosol_0]
   Genes: fig|1256908.6.peg.3259

37. CO2 transporter via diffusion
   CO2 [extracellular_0] <=> CO2 [cytosol_0]
   Genes: unknown gene

38. ARGt2
   H+ [extracellular_0] + L-Arginine [extracellular_0] => L-Arginine [cytosol_0] + H+ [cytosol_0]
   Genes: unknown gene

39. Menaquinone transport
   Menaquinone 7 [extracellular_0] => Menaquinone 7 [cytosol_0]
   Genes: unknown gene

40. Gly-Phe ABC transporters, EC 3.A.1.5.-
   Gly-Phe [extracellular_0] + H2O [cytosol_0] + ATP [cytosol_0] => Gly-Phe [cytosol_0] + ADP [cytosol_0] + Phosphate [cytosol_0] + H+ [cytosol_0]
   Genes: unknown gene

41. Gly-Try ABC transporters, EC 3.A.1.5.-
   H2O [cytosol_0] + Gly-Tyr [extracellular_0] + ATP [cytosol_0] => Gly-Tyr [cytosol_0] + ADP [cytosol_0] + Phosphate [cytosol_0] + H+ [cytosol_0]
   Genes: unknown gene

42. ATP-dependent permease AUS1
   Lanosterol [extracellular_0] => Lanosterol [cytosol_0]
   Genes: unknown gene

43. potassium transport out via proton antiport, EC 2.A.37.-.-
   H+ [cytosol_0] + K+ [extracellular_0] => K+ [cytosol_0] + H+ [extracellular_0]
   Genes: unknown gene

44. zinc transport via ABC system, EC 3.A.1.15.-, 7.2.2.s
   Zn2+ [extracellular_0] + H2O [cytosol_0] + ATP [cytosol_0] => Zn2+ [cytosol_0] + Phosphate [cytosol_0] + H+ [cytosol_0] + ADP [cytosol_0]
   Genes: unknown gene

45. chlorideion transport out via diffusion
   Cl- [extracellular_0] => Cl- [cytosol_0]
   Genes: unknown gene

46. M-diaminopimelic acid ABC transport, EC 7.4.2.-
   ATP [cytosol_0] + meso-2,6-Diaminopimelate [extracellular_0] + H2O [cytosol_0] => Phosphate [cytosol_0] + H+ [cytosol_0] + ADP [cytosol_0] + meso-2,6-Diaminopimelate [cytosol_0]
   Genes: unknown gene

47. dTTP reversible uniport
   TTP [extracellular_0] => TTP [cytosol_0]
   Genes: unknown gene

48. Branched chain amino acid:H+ symporter (Isoleucine)
   L-Isoleucine [extracellular_0] + H+ [extracellular_0] => H+ [cytosol_0] + L-Isoleucine [cytosol_0]
   Genes: unknown gene

49. Thiamine transporter
   H+ [extracellular_0] + Thiamin [extracellular_0] => Thiamin [cytosol_0] + H+ [cytosol_0]
   Genes: unknown gene

50. Heme transport via ABC system
   H2O [cytosol_0] + ATP [cytosol_0] + Heme [extracellular_0] => Heme [cytosol_0] + H+ [cytosol_0] + Phosphate [cytosol_0] + ADP [cytosol_0]
   Genes: unknown gene

51. spermidine transport via ABC system, EC 3.6.3.31
   H2O [cytosol_0] + Spermidine [extracellular_0] + ATP [cytosol_0] => ADP [cytosol_0] + Spermidine [cytosol_0] + Phosphate [cytosol_0] + H+ [cytosol_0]
   Genes: unknown gene

52. calcium transport in/out via proton antiporter, EC 2.A.19.-.-
   Ca2+ [extracellular_0] + H+ [cytosol_0] => Ca2+ [cytosol_0] + H+ [extracellular_0]
   Genes: unknown gene

53. Octadecanoate transport via proton symport
   H+ [extracellular_0] + ocdca [extracellular_0] => H+ [cytosol_0] + ocdca [cytosol_0]
   Genes: unknown gene

54. manganese transport in via proton symport, EC 2.A.55.-.-
   Mn2+ [extracellular_0] + H+ [extracellular_0] => H+ [cytosol_0] + Mn2+ [cytosol_0]
   Genes: unknown gene

55. oxidized glutathione irreversible uniport
   Oxidized glutathione [extracellular_0] => Oxidized glutathione [cytosol_0]
   Genes: unknown gene

56. Hexadecanoate transport via proton symport
   Palmitate [extracellular_0] + H+ [extracellular_0] => Palmitate [cytosol_0] + H+ [cytosol_0]
   Genes: unknown gene

57. 4-Hydroxybenzoate transport via proton symport
   4-Hydroxybenzoate [extracellular_0] + H+ [extracellular_0] => H+ [cytosol_0] + 4-Hydroxybenzoate [cytosol_0]
   Genes: unknown gene

58. folate transport via proton simport
   Folate [extracellular_0] + H+ [extracellular_0] => Folate [cytosol_0] + H+ [cytosol_0]
   Genes: unknown gene

59. Gly-Cys ABC transporters, EC 3.A.1.5.-
   ATP [cytosol_0] + Gly-Cys [extracellular_0] + H2O [cytosol_0] => Phosphate [cytosol_0] + H+ [cytosol_0] + ADP [cytosol_0] + Gly-Cys [cytosol_0]
   Genes: unknown gene

60. L-lysine reversible transport via proton symport
   H+ [extracellular_0] + L-Lysine [extracellular_0] => H+ [cytosol_0] + L-Lysine [cytosol_0]
   Genes: unknown gene

61. ATP phosphohydrolase polar amino acid importing, EC 3.6.3.21
   L-Cysteine [extracellular_0] + H2O [cytosol_0] + ATP [cytosol_0] => H+ [cytosol_0] + ADP [cytosol_0] + Phosphate [cytosol_0] + L-Cysteine [cytosol_0]
   Genes: unknown gene

62. hexadecenoate (n-C16:1) transport in via uniport
   hexadecenoate [cytosol_0] => hexadecenoate [extracellular_0]
   Genes: unknown gene

63. Copper transport via ABC system
   H2O [cytosol_0] + ATP [cytosol_0] + Cu2+ [extracellular_0] => ADP [cytosol_0] + Phosphate [cytosol_0] + Cu2+ [cytosol_0] + H+ [cytosol_0]
   Genes: fig|1256908.6.peg.2471 or fig|1256908.6.peg.2602 or fig|1256908.6.peg.1812 or fig|1256908.6.peg.704

64. Copper transporting ATPase, EC 3.6.3.-, 3.6.3.4, 3.A.3.-.-
   H2O [cytosol_0] + ATP [cytosol_0] + Cu2+ [cytosol_0] => ADP [cytosol_0] + Phosphate [cytosol_0] + Cu2+ [extracellular_0] + H+ [cytosol_0]
   Genes: fig|1256908.6.peg.2471 or fig|1256908.6.peg.1812 or fig|1256908.6.peg.704 or fig|1256908.6.peg.2602

65. Mg2 plus importing ATPase, EC 3.6.3.2, 7.2.2.m
   H2O [cytosol_0] + ATP [cytosol_0] + Mg [extracellular_0] => ADP [cytosol_0] + Phosphate [cytosol_0] + H+ [cytosol_0] + Mg [cytosol_0]
   Genes: unknown gene

66. magnesium transport in/out via permease (no H+), EC 1.A.35.-.-
   Mg [cytosol_0] <=> Mg [extracellular_0]
   Genes: fig|1256908.6.peg.1238 or fig|1256908.6.peg.1509

Genes: fig|1256908.6.peg.2471, fig|1256908.6.peg.1812, fig|1256908.6.peg.704, fig|1256908.6.peg.2602, fig|1256908.6.peg.1852, fig|1256908.6.peg.285, fig|1256908.6.peg.592, fig|1256908.6.peg.1854, fig|1256908.6.peg.2824, fig|1256908.6.peg.128, fig|1256908.6.peg.129, fig|1256908.6.peg.209, fig|1256908.6.peg.2167, fig|1256908.6.peg.1651, fig|1256908.6.peg.314, fig|1256908.6.peg.1607, fig|1256908.6.peg.2319, fig|1256908.6.peg.3082, fig|1256908.6.peg.2688, fig|1256908.6.peg.3101, fig|1256908.6.peg.1238, fig|1256908.6.peg.1509, fig|1256908.6.peg.2038, fig|1256908.6.peg.2704, fig|1256908.6.peg.3047, fig|1256908.6.peg.3051, fig|1256908.6.peg.440, fig|1256908.6.peg.3259